# Cardiolipin Biosynthesis CL(15:0/16:0/18:1(11Z)/22:1(13Z)) (SMP0097823, PW098846)

Organism: Drosophila melanogaster
Category: Metabolite Pathway / Metabolic

## Steps
1. NADH + Dihydroxyacetone phosphate + Hydrogen Ion => NAD + Glycerol 3-phosphate; catalysed by Glycerol-3-phosphate dehydrogenase [NAD(+)], cytoplasmic (Gpdh)
2. Pentadecanoyl-CoA + Glycerol 3-phosphate => Coenzyme A + LPA(15:0/0:0); catalysed by BcDNA.GH07066 (mino)
3. Palmityl-CoA + LPA(15:0/0:0) => Coenzyme A + PA(15:0/16:0); catalysed by 1-acyl-sn-glycerol-3-phosphate acyltransferase (Agpat1)
4. Transport: PA(15:0/16:0) [Mitochondrial Outer Membrane] => PA(15:0/16:0) [Mitochondrial Inner Membrane]
5. Cytidine triphosphate + PA(15:0/16:0) => CDP-DG(15:0/16:0) + Pyrophosphate; catalysed by Phosphatidate cytidylyltransferase (CdsA-RA); EC 2.7.7.41
6. CDP-DG(15:0/16:0) + Glycerol 3-phosphate => Cytidine monophosphate + PGP(15:0/16:0); catalysed by CDP-diacylglycerol--glycerol-3-phosphate 3-phosphatidyltransferase (PL D); EC 2.7.8.5
7. PGP(15:0/16:0) + Water => PG(15:0/16:0) + Phosphate; catalysed by Phosphatidylglycerophosphatase and protein-tyrosine phosphatase 1 (PTPMT1)
8. PG(15:0/16:0) + CDP-DG(18:1(11Z)/22:1(13Z)) => Cytidine monophosphate + CL(15:0/16:0/18:1(11Z)/22:1(13Z)); catalysed by Probable cardiolipin synthase (CMP-forming) (CLS)

## Linked pathways
Glycolysis via Dihydroxyacetone phosphate

## Proteins
Phosphatidate cytidylyltransferase (CdsA-RA, B6IDT4); BcDNA.GH07066 (mino, Q9Y137); 1-acyl-sn-glycerol-3-phosphate acyltransferase (Agpat1, Q9VYJ4); Glycerol-3-phosphate dehydrogenase [NAD(+)], cytoplasmic (Gpdh, Q9VML0); CDP-diacylglycerol--glycerol-3-phosphate 3-phosphatidyltransferase (PL D, Q9VE36); Phosphatidylglycerophosphatase and protein-tyrosine phosphatase 1 (PTPMT1, Q9VCI6); Probable cardiolipin synthase (CMP-forming) (CLS, Q9VBN4)

## Metabolites
CDP-DG(15:0/16:0); CDP-DG(18:1(11Z)/22:1(13Z)); CL(15:0/16:0/18:1(11Z)/22:1(13Z)); Coenzyme A; Cytidine monophosphate; Cytidine triphosphate; Dihydroxyacetone phosphate; Glycerol 3-phosphate; Hydrogen Ion; LPA(15:0/0:0); NAD; NADH; PA(15:0/16:0); PG(15:0/16:0); PGP(15:0/16:0); Palmityl-CoA; Pentadecanoyl-CoA; Phosphate; Pyrophosphate; Water

## Summary
Cardiolipin (CL) is an important component of the inner mitochondrial membrane where it constitutes about 20% of the total lipid composition. It is essential for the optimal function of numerous enzymes that are involved in mitochondrial energy metabolism (Wikipedia). Cardiolipin biosynthesis occurs mainly in the mitochondria, but there also exists an alternative synthesis route for CDP-diacylglycerol that takes place in the endoplasmic reticulum. This second route may supplement this pathway. All membrane-localized enzymes are coloured dark green in the image. First, dihydroxyacetone phosphate (or glycerone phosphate) from glycolysis is used by the cytosolic enzyme glycerol-3-phosphate dehydrogenase [NAD(+)] to synthesize sn-glycerol 3-phosphate. Second, the mitochondrial outer membrane enzyme glycerol-3-phosphate acyltransferase esterifies an acyl-group to the sn-1 position of sn-glycerol 3-phosphate to form 1-acyl-sn-glycerol 3-phosphate (lysophosphatidic acid or LPA). Third, the enzyme 1-acyl-sn-glycerol-3-phosphate acyltransferase converts LPA into phosphatidic acid (PA or 1,2-diacyl-sn-glycerol 3-phosphate) by esterifying an acyl-group to the sn-2 position of the glycerol backbone. PA is then transferred to the inner mitochondrial membrane to continue cardiolipin synthesis. Fourth, magnesium-dependent phosphatidate cytidylyltransferase catalyzes the conversion of PA into CDP-diacylglycerol. Fifth, CDP-diacylglycerol--glycerol-3-phosphate 3-phosphatidyltransferase synthesizes phosphatidylglycerophosphate (PGP). Sixth, phosphatidylglycerophosphatase and protein-tyrosine phosphatase dephosphorylates PGP to form phosphatidylglycerol (PG). Last, cardiolipin synthase catalyzes the synthesis of cardiolipin by transferring a phosphatidyl group from a second CDP-diacylglycerol to PG. It requires a divalent metal cation cofactor.

## References
PMID 21676256, PMID 22409430, PMID 21985965, PMID 10731132, PMID 12537568, PMID 12537572